A KEGG organism pathway
Organism: Thalassolituus oleivorans R6-15 (Prokaryotes > Bacteria > other Gammaproteobacteria > Thalassolituus)
Derived from the reference map by orthology, which does not show that the pathway is active here.

[Reaction sequence 1]
Step 1: Pyruvate => (S)-2-Acetolactate. (S)-2-Acetolactate + CO2 <=> 2 Pyruvate (R00226, EC 2.2.1.6). Catalysed by acetolactate synthase I/II/III large subunit: R615_03390; acetolactate synthase I/III small subunit: R615_03395.
Step 2: (S)-2-Acetolactate <=> 3-Hydroxy-3-methyl-2-oxobutanoic acid (R05071, EC 1.1.1.86). Catalysed by ketol-acid reductoisomerase: R615_15355.
Step 3: 3-Hydroxy-3-methyl-2-oxobutanoic acid => (R)-2,3-Dihydroxy-3-methylbutanoate. (R)-2,3-Dihydroxy-3-methylbutanoate + NADP+ <=> 3-Hydroxy-3-methyl-2-oxobutanoic acid + NADPH + H+ (R04440, EC 1.1.1.86). Catalysed by ketol-acid reductoisomerase: R615_15355.
  Alternative to steps 2-3: (S)-2-Acetolactate => (R)-2,3-Dihydroxy-3-methylbutanoate. (R)-2,3-Dihydroxy-3-methylbutanoate + NADP+ <=> (S)-2-Acetolactate + NADPH + H+ (R04439, EC 1.1.1.86). Catalysed by ketol-acid reductoisomerase: R615_15355.
Step 4: (R)-2,3-Dihydroxy-3-methylbutanoate => 3-Methyl-2-oxobutanoic acid. (R)-2,3-Dihydroxy-3-methylbutanoate <=> 3-Methyl-2-oxobutanoic acid + H2O (R04441, EC 4.2.1.9). Catalysed by dihydroxy-acid dehydratase: R615_01650.
Step 5: 3-Methyl-2-oxobutanoic acid <=> L-Valine. L-Valine + 2-Oxoglutarate <=> 3-Methyl-2-oxobutanoic acid + L-Glutamate (R01214, EC 2.6.1.42). Catalysed by branched-chain amino acid aminotransferase: R615_01380.
Step 6: New starting compound: 2-Oxobutanoate => (S)-2-Aceto-2-hydroxybutanoate. Pyruvate + 2-Oxobutanoate <=> (S)-2-Aceto-2-hydroxybutanoate + CO2 (R08648, EC 2.2.1.6). Catalysed by acetolactate synthase I/II/III large subunit: R615_03390; acetolactate synthase I/III small subunit: R615_03395.
Step 7: (S)-2-Aceto-2-hydroxybutanoate <=> (R)-3-Hydroxy-3-methyl-2-oxopentanoate (R05069, EC 1.1.1.86). Catalysed by ketol-acid reductoisomerase: R615_15355.
Step 8: (R)-3-Hydroxy-3-methyl-2-oxopentanoate => (R)-2,3-Dihydroxy-3-methylpentanoate. (R)-2,3-Dihydroxy-3-methylpentanoate + NADP+ <=> (R)-3-Hydroxy-3-methyl-2-oxopentanoate + NADPH + H+ (R05068, EC 1.1.1.86). Catalysed by ketol-acid reductoisomerase: R615_15355.
Step 9: (R)-2,3-Dihydroxy-3-methylpentanoate => (S)-3-Methyl-2-oxopentanoic acid. (R)-2,3-Dihydroxy-3-methylpentanoate <=> (S)-3-Methyl-2-oxopentanoic acid + H2O (R05070, EC 4.2.1.9). Catalysed by dihydroxy-acid dehydratase: R615_01650.
Step 10: (S)-3-Methyl-2-oxopentanoic acid <=> L-Isoleucine. L-Isoleucine + 2-Oxoglutarate <=> (S)-3-Methyl-2-oxopentanoic acid + L-Glutamate (R02199, EC 2.6.1.42). Catalysed by branched-chain amino acid aminotransferase: R615_01380.

[Reaction sequence 2]
Step 1: L-Aspartate => 4-Phospho-L-aspartate. ATP + L-Aspartate <=> ADP + 4-Phospho-L-aspartate (R00480, EC 2.7.2.4). Catalysed by aspartate kinase: R615_14635, R615_16555.
Step 2: 4-Phospho-L-aspartate => L-Aspartate 4-semialdehyde. L-Aspartate 4-semialdehyde + Orthophosphate + NADP+ <=> 4-Phospho-L-aspartate + NADPH + H+ (R02291, EC 1.2.1.11). Catalysed by aspartate-semialdehyde dehydrogenase: R615_09865.
Step 3: L-Aspartate 4-semialdehyde => (2S,4S)-4-Hydroxy-2,3,4,5-tetrahydrodipicolinate. L-Aspartate 4-semialdehyde + Pyruvate <=> (2S,4S)-4-Hydroxy-2,3,4,5-tetrahydrodipicolinate + H2O (R10147, EC 4.3.3.7). Catalysed by 4-hydroxy-tetrahydrodipicolinate synthase: R615_07020.
Step 4: (2S,4S)-4-Hydroxy-2,3,4,5-tetrahydrodipicolinate => 2,3,4,5-Tetrahydrodipicolinate. 2,3,4,5-Tetrahydrodipicolinate + NAD+ + H2O <=> (2S,4S)-4-Hydroxy-2,3,4,5-tetrahydrodipicolinate + NADH + H+ (R04198, EC 1.17.1.8). Catalysed by 4-hydroxy-tetrahydrodipicolinate reductase: R615_03950. Alternatively: 2,3,4,5-Tetrahydrodipicolinate + NADP+ + H2O <=> (2S,4S)-4-Hydroxy-2,3,4,5-tetrahydrodipicolinate + NADPH + H+ (R04199, EC 1.17.1.8). Catalysed by 4-hydroxy-tetrahydrodipicolinate reductase: R615_03950.
Step 5: 2,3,4,5-Tetrahydrodipicolinate => N-Succinyl-2-L-amino-6-oxoheptanedioate. Succinyl-CoA + 2,3,4,5-Tetrahydrodipicolinate + H2O <=> CoA + N-Succinyl-2-L-amino-6-oxoheptanedioate (R04365, EC 2.3.1.117). Catalysed by 2,3,4,5-tetrahydropyridine-2,6-dicarboxylate N-succinyltransferase: R615_05885.
Step 6: N-Succinyl-2-L-amino-6-oxoheptanedioate => N-Succinyl-LL-2,6-diaminoheptanedioate. N-Succinyl-LL-2,6-diaminoheptanedioate + 2-Oxoglutarate <=> N-Succinyl-2-L-amino-6-oxoheptanedioate + L-Glutamate (R04475, EC 2.6.1.17). Catalysed by acetylornithine/N-succinyldiaminopimelate aminotransferase: R615_05375; N-succinyldiaminopimelate aminotransferase: R615_15365.
Step 7: N-Succinyl-LL-2,6-diaminoheptanedioate => LL-2,6-Diaminoheptanedioate. N-Succinyl-LL-2,6-diaminoheptanedioate + H2O <=> Succinate + LL-2,6-Diaminoheptanedioate (R02734, EC 3.5.1.18). Catalysed by succinyl-diaminopimelate desuccinylase: R615_10815.
Step 8: LL-2,6-Diaminoheptanedioate <=> meso-2,6-Diaminoheptanedioate (R02735, EC 5.1.1.7). Catalysed by diaminopimelate epimerase: dapF (R615_01185).
Step 9: meso-2,6-Diaminoheptanedioate => L-Lysine. meso-2,6-Diaminoheptanedioate <=> L-Lysine + CO2 (R00451, EC 4.1.1.20). Catalysed by diaminopimelate decarboxylase: R615_01190.

[Reaction sequence 3]
Step 1: Phosphoenolpyruvate + D-Erythrose 4-phosphate => 2-Dehydro-3-deoxy-D-arabino-heptonate 7-phosphate. Phosphoenolpyruvate + D-Erythrose 4-phosphate + H2O <=> 2-Dehydro-3-deoxy-D-arabino-heptonate 7-phosphate + Orthophosphate (R01826, EC 2.5.1.54). Catalysed by 3-deoxy-7-phosphoheptulonate synthase: R615_09470.
Step 2: 2-Dehydro-3-deoxy-D-arabino-heptonate 7-phosphate => 3-Dehydroquinate. 2-Dehydro-3-deoxy-D-arabino-heptonate 7-phosphate <=> 3-Dehydroquinate + Orthophosphate (R03083, EC 4.2.3.4). Catalysed by 3-dehydroquinate synthase: R615_15235.
Step 3: 3-Dehydroquinate => 3-Dehydroshikimate. 3-Dehydroquinate <=> 3-Dehydroshikimate + H2O (R03084, EC 4.2.1.10). Catalysed by 3-dehydroquinate dehydratase II: R615_03445.
Step 4: 3-Dehydroshikimate => Shikimate. Shikimate + NADP+ <=> 3-Dehydroshikimate + NADPH + H+ (R02413, EC 1.1.1.25). Catalysed by shikimate dehydrogenase: aroE (R615_00575).
Step 5: Shikimate => Shikimate 3-phosphate. ATP + Shikimate <=> ADP + Shikimate 3-phosphate (R02412, EC 2.7.1.71). Catalysed by shikimate kinase: aroK (R615_15240).
Step 6: Shikimate 3-phosphate => 5-O-(1-Carboxyvinyl)-3-phosphoshikimate. Phosphoenolpyruvate + Shikimate 3-phosphate <=> Orthophosphate + 5-O-(1-Carboxyvinyl)-3-phosphoshikimate (R03460, EC 2.5.1.19). Catalysed by cyclohexadieny/prephenate dehydrogenase / 3-phosphoshikimate 1-carboxyvinyltransferase: R615_06245.
Step 7: 5-O-(1-Carboxyvinyl)-3-phosphoshikimate => Chorismate. 5-O-(1-Carboxyvinyl)-3-phosphoshikimate <=> Chorismate + Orthophosphate (R01714, EC 4.2.3.5). Catalysed by chorismate synthase: R615_06090.

[Reaction sequence 4 (genes listed for only part of it)]
Step 1: 5-Phospho-alpha-D-ribose 1-diphosphate => 1-(5-Phospho-D-ribosyl)-ATP. 1-(5-Phospho-D-ribosyl)-ATP + Diphosphate <=> ATP + 5-Phospho-alpha-D-ribose 1-diphosphate (R01071, EC 2.4.2.17). Catalysed by ATP phosphoribosyltransferase: hisG (R615_02180); ATP phosphoribosyltransferase regulatory subunit: R615_02520.
Step 2: 1-(5-Phospho-D-ribosyl)-ATP => Phosphoribosyl-AMP. 1-(5-Phospho-D-ribosyl)-ATP + H2O <=> Phosphoribosyl-AMP + Diphosphate (R04035, EC 3.6.1.31). Catalysed by phosphoribosyl-ATP pyrophosphohydrolase: R615_01060.
Step 3: Phosphoribosyl-AMP => 5-(5-Phospho-D-ribosylaminoformimino)-1-(5-phosphoribosyl)-imidazole-4-carboxamide. Phosphoribosyl-AMP + H2O <=> 5-(5-Phospho-D-ribosylaminoformimino)-1-(5-phosphoribosyl)-imidazole-4-carboxamide (R04037, EC 3.5.4.19). Catalysed by phosphoribosyl-AMP cyclohydrolase: hisI (R615_01065).
Step 4: 5-(5-Phospho-D-ribosylaminoformimino)-1-(5-phosphoribosyl)-imidazole-4-carboxamide <=> N-(5'-Phospho-D-1'-ribulosylformimino)-5-amino-1-(5''-phospho-D-ribosyl)-4-imidazolecarboxamide (R04640, EC 5.3.1.16). Catalysed by phosphoribosylformimino-5-aminoimidazole carboxamide ribotide isomerase: R615_01630.
Step 5: N-(5'-Phospho-D-1'-ribulosylformimino)-5-amino-1-(5''-phospho-D-ribosyl)-4-imidazolecarboxamide => D-erythro-1-(Imidazol-4-yl)glycerol 3-phosphate. N-(5'-Phospho-D-1'-ribulosylformimino)-5-amino-1-(5''-phospho-D-ribosyl)-4-imidazolecarboxamide + L-Glutamine <=> D-erythro-1-(Imidazol-4-yl)glycerol 3-phosphate + 1-(5'-Phosphoribosyl)-5-amino-4-imidazolecarboxamide + L-Glutamate (R04558, EC 4.3.2.10). Catalysed by imidazole glycerol-phosphate synthase subunit HisF: R615_01635; imidazole glycerol-phosphate synthase subunit HisH: hisH (R615_01625).
Step 6: D-erythro-1-(Imidazol-4-yl)glycerol 3-phosphate => 3-(Imidazol-4-yl)-2-oxopropyl phosphate. D-erythro-1-(Imidazol-4-yl)glycerol 3-phosphate <=> 3-(Imidazol-4-yl)-2-oxopropyl phosphate + H2O (R03457, EC 4.2.1.19). Catalysed by imidazoleglycerol-phosphate dehydratase: R615_01620.
Step 7: 3-(Imidazol-4-yl)-2-oxopropyl phosphate => L-Histidinol phosphate. L-Histidinol phosphate + 2-Oxoglutarate <=> 3-(Imidazol-4-yl)-2-oxopropyl phosphate + L-Glutamate (R03243, EC 2.6.1.9). Catalysed by histidinol-phosphate aminotransferase: R615_02190, R615_06240.
Step 8: L-Histidinol phosphate => L-Histidinol. Reaction R03013. No gene is listed for this step.
Step 9: L-Histidinol => L-Histidinal. L-Histidinol + NAD+ <=> L-Histidinal + NADH + H+ (R03012, EC 1.1.1.23). Catalysed by histidinol dehydrogenase: R615_02185.
Step 10: L-Histidinal => L-Histidine. L-Histidinal + H2O + NAD+ <=> L-Histidine + NADH + H+ (R01163, EC 1.1.1.23). Catalysed by histidinol dehydrogenase: R615_02185.

[Reaction sequence 5]
Step 1: Chorismate => Anthranilate. Chorismate + Ammonia <=> Anthranilate + Pyruvate + H2O (R00985, EC 4.1.3.27). Catalysed by anthranilate synthase component I: R615_14165; anthranilate synthase component II: R615_14160. Alternatively: Chorismate + L-Glutamine <=> Anthranilate + Pyruvate + L-Glutamate (R00986, EC 4.1.3.27). Catalysed by anthranilate synthase component I: R615_14165; anthranilate synthase component II: R615_14160.
Step 2: Anthranilate => N-(5-Phospho-D-ribosyl)anthranilate. N-(5-Phospho-D-ribosyl)anthranilate + Diphosphate <=> Anthranilate + 5-Phospho-alpha-D-ribose 1-diphosphate (R01073, EC 2.4.2.18). Catalysed by anthranilate phosphoribosyltransferase: trpD (R615_14155).
Step 3: N-(5-Phospho-D-ribosyl)anthranilate <=> 1-(2-Carboxyphenylamino)-1-deoxy-D-ribulose 5-phosphate (R03509, EC 5.3.1.24). Catalysed by phosphoribosylanthranilate isomerase: R615_09840.
Step 4: 1-(2-Carboxyphenylamino)-1-deoxy-D-ribulose 5-phosphate => Indoleglycerol phosphate. 1-(2-Carboxyphenylamino)-1-deoxy-D-ribulose 5-phosphate <=> Indoleglycerol phosphate + CO2 + H2O (R03508, EC 4.1.1.48). Catalysed by indole-3-glycerol phosphate synthase: trpC (R615_14150).
Step 5: Indoleglycerol phosphate => L-Tryptophan. L-Serine + Indoleglycerol phosphate <=> L-Tryptophan + D-Glyceraldehyde 3-phosphate + H2O (R02722, EC 4.2.1.20). Catalysed by tryptophan synthase alpha chain: trpA (R615_09830); tryptophan synthase beta chain: R615_09835.

[Reaction sequence 6]
Step 1: L-Glutamate => N-Acetyl-L-glutamate. Acetyl-CoA + L-Glutamate <=> CoA + N-Acetyl-L-glutamate (R00259, EC 2.3.1.1). Catalysed by glutamate N-acetyltransferase / amino-acid N-acetyltransferase: argJ (R615_13355); amino-acid N-acetyltransferase: R615_16780.
Step 2: N-Acetyl-L-glutamate => N-Acetyl-L-glutamate 5-phosphate. ATP + N-Acetyl-L-glutamate <=> ADP + N-Acetyl-L-glutamate 5-phosphate (R02649, EC 2.7.2.8). Catalysed by acetylglutamate kinase: R615_00925.
Step 3: N-Acetyl-L-glutamate 5-phosphate => N-Acetyl-L-glutamate 5-semialdehyde. N-Acetyl-L-glutamate 5-semialdehyde + Orthophosphate + NADP+ <=> N-Acetyl-L-glutamate 5-phosphate + NADPH + H+ (R03443, EC 1.2.1.38). Catalysed by N-acetyl-gamma-glutamyl-phosphate reductase: argC (R615_01450).
Step 4: N-Acetyl-L-glutamate 5-semialdehyde => N-Acetylornithine. N-Acetylornithine + 2-Oxoglutarate <=> N-Acetyl-L-glutamate 5-semialdehyde + L-Glutamate (R02283, EC 2.6.1.11). Catalysed by acetylornithine/N-succinyldiaminopimelate aminotransferase: R615_05375.
Step 5: N-Acetylornithine => L-Ornithine. N-Acetylornithine + H2O <=> Acetate + L-Ornithine (R00669, EC 3.5.1.16). Catalysed by acetylornithine deacetylase: R615_16775. Alternatively: N-Acetylornithine + L-Glutamate <=> L-Ornithine + N-Acetyl-L-glutamate (R02282, EC 2.3.1.35). Catalysed by glutamate N-acetyltransferase / amino-acid N-acetyltransferase: argJ.

[Reaction sequence 7]
Step 1: L-Aspartate => 4-Phospho-L-aspartate. Reaction R00480 (R615_14635, R615_16555), as in step 1 of reaction sequence 2.
Step 2: 4-Phospho-L-aspartate => L-Aspartate 4-semialdehyde. Reaction R02291 (R615_09865), as in step 2 of reaction sequence 2.
Step 3: L-Aspartate 4-semialdehyde => L-Homoserine. L-Homoserine + NAD+ <=> L-Aspartate 4-semialdehyde + NADH + H+ (R01773, EC 1.1.1.3). Catalysed by homoserine dehydrogenase: R615_05665. Alternatively: L-Homoserine + NADP+ <=> L-Aspartate 4-semialdehyde + NADPH + H+ (R01775, EC 1.1.1.3). Catalysed by homoserine dehydrogenase: R615_05665.
Step 4: L-Homoserine => O-Phospho-L-homoserine. ATP + L-Homoserine <=> ADP + O-Phospho-L-homoserine (R01771, EC 2.7.1.39). Catalysed by phosphoserine / homoserine phosphotransferase: thrH (R615_09445); homoserine kinase type II: R615_00410.
Step 5: O-Phospho-L-homoserine => L-Threonine. O-Phospho-L-homoserine + H2O <=> L-Threonine + Orthophosphate (R01466, EC 4.2.3.1). Catalysed by threonine synthase: R615_12470.

[Reaction sequence 8]
Step 1: D-Fructose 6-phosphate + D-Glyceraldehyde 3-phosphate <=> D-Erythrose 4-phosphate + D-Xylulose 5-phosphate (R01067, EC 2.2.1.1). Catalysed by transketolase: R615_14865.
Step 2: D-Erythrose 4-phosphate + D-Fructose 6-phosphate <=> Sedoheptulose 7-phosphate + D-Glyceraldehyde 3-phosphate. Sedoheptulose 7-phosphate + D-Glyceraldehyde 3-phosphate <=> D-Erythrose 4-phosphate + D-Fructose 6-phosphate (R08575, EC 2.2.1.2). Catalysed by transaldolase: R615_08590.
Step 3: Sedoheptulose 7-phosphate + D-Glyceraldehyde 3-phosphate <=> D-Ribose 5-phosphate + D-Xylulose 5-phosphate (R01641, EC 2.2.1.1). Catalysed by transketolase: R615_14865.
Step 4: D-Xylulose 5-phosphate <=> D-Ribulose 5-phosphate. D-Ribulose 5-phosphate <=> D-Xylulose 5-phosphate (R01529, EC 5.1.3.1). Catalysed by ribulose-phosphate 3-epimerase: R615_04135.
Step 5: D-Ribulose 5-phosphate <=> D-Ribose 5-phosphate. D-Ribose 5-phosphate <=> D-Ribulose 5-phosphate (R01056, EC 5.3.1.6). Catalysed by ribose 5-phosphate isomerase A: R615_16640.

[Reaction sequence 9]
Step 1: 3-Phospho-D-glycerate <=> 3-Phosphonooxypyruvate. 3-Phospho-D-glycerate + NAD+ <=> 3-Phosphonooxypyruvate + NADH + H+ (R01513, EC 1.1.1.95). Catalysed by D-3-phosphoglycerate dehydrogenase / 2-oxoglutarate reductase: R615_15280.
Step 2: 3-Phosphonooxypyruvate <=> O-Phospho-L-serine. O-Phospho-L-serine + 2-Oxoglutarate <=> 3-Phosphonooxypyruvate + L-Glutamate (R04173, EC 2.6.1.52). Catalysed by phosphoserine aminotransferase: R615_06230.
Step 3: O-Phospho-L-serine => L-Serine. O-Phospho-L-serine + H2O <=> L-Serine + Orthophosphate (R00582, EC 3.1.3.3). Catalysed by phosphoserine phosphatase: R615_02375; phosphoserine / homoserine phosphotransferase: thrH.

[Reaction sequence 10]
Step 1: Oxaloacetate + Acetyl-CoA => Citrate. Citrate + CoA <=> Acetyl-CoA + H2O + Oxaloacetate (R00351, EC 2.3.3.1, 2.3.3.5). Catalysed by citrate synthase: gltA (R615_10025); 2-methylcitrate synthase: R615_09365.
Step 2: Citrate => Isocitrate. Citrate <=> cis-Aconitate + H2O (R01325, EC 4.2.1.3). Catalysed by aconitate hydratase: acnA (R615_07925), R615_09045; aconitate hydratase 2 / 2-methylisocitrate dehydratase: R615_07965. Then: Isocitrate <=> cis-Aconitate + H2O (R01900, EC 4.2.1.3). Catalysed by aconitate hydratase: acnA, R615_09045; aconitate hydratase 2 / 2-methylisocitrate dehydratase: R615_07965. Alternatively: Citrate <=> Isocitrate (R01324, EC 4.2.1.3). Catalysed by aconitate hydratase: acnA, R615_09045; aconitate hydratase 2 / 2-methylisocitrate dehydratase: R615_07965.
Step 3: Isocitrate => 2-Oxoglutarate. Isocitrate + NADP+ <=> Oxalosuccinate + NADPH + H+ (R01899, EC 1.1.1.42). Catalysed by isocitrate dehydrogenase: R615_08625. Then: Oxalosuccinate <=> 2-Oxoglutarate + CO2 (R00268, EC 1.1.1.42). Catalysed by isocitrate dehydrogenase: R615_08625. Alternatively: Isocitrate + NADP+ <=> 2-Oxoglutarate + CO2 + NADPH + H+ (R00267, EC 1.1.1.42). Catalysed by isocitrate dehydrogenase: R615_08625.

[Reaction sequence 11]
Step 1: L-Glutamate => L-Glutamyl 5-phosphate. ATP + L-Glutamate <=> ADP + L-Glutamyl 5-phosphate (R00239, EC 2.7.2.11). Catalysed by glutamate 5-kinase: R615_03265.
Step 2: L-Glutamyl 5-phosphate => L-Glutamate 5-semialdehyde. L-Glutamate 5-semialdehyde + Orthophosphate + NADP+ <=> L-Glutamyl 5-phosphate + NADPH + H+ (R03313, EC 1.2.1.41). Catalysed by glutamate-5-semialdehyde dehydrogenase: proA (R615_03140).
Step 3: L-Glutamate 5-semialdehyde => (S)-1-Pyrroline-5-carboxylate. L-Glutamate 5-semialdehyde <=> (S)-1-Pyrroline-5-carboxylate + H2O (R03314). Non-enzymatic.
Step 4: (S)-1-Pyrroline-5-carboxylate => L-Proline. L-Proline + NADP+ <=> (S)-1-Pyrroline-5-carboxylate + NADPH + H+ (R01251, EC 1.5.1.2). Catalysed by pyrroline-5-carboxylate reductase: R615_16500.

[Reaction sequence 12]
Step 1: Carbamoyl phosphate + L-Ornithine => L-Citrulline. Carbamoyl phosphate + L-Ornithine <=> Orthophosphate + L-Citrulline (R01398, EC 2.1.3.3). Catalysed by ornithine carbamoyltransferase: R615_05370.
Step 2: L-Citrulline + L-Aspartate => N-(L-Arginino)succinate. ATP + L-Citrulline + L-Aspartate <=> AMP + Diphosphate + N-(L-Arginino)succinate (R01954, EC 6.3.4.5). Catalysed by argininosuccinate synthase: R615_05725.
Step 3: N-(L-Arginino)succinate => L-Arginine + Fumarate. N-(L-Arginino)succinate <=> Fumarate + L-Arginine (R01086, EC 4.3.2.1). Catalysed by argininosuccinate lyase: R615_17220.

[Reaction sequence 13]
Step 1: L-Serine => O-Acetyl-L-serine. L-Serine + Acetyl-CoA <=> O-Acetyl-L-serine + CoA (R00586, EC 2.3.1.30). Catalysed by serine O-acetyltransferase: R615_06600, R615_06640, R615_12660.
Step 2: O-Acetyl-L-serine + Hydrogen sulfide => L-Cysteine. O-Acetyl-L-serine + Hydrogen sulfide <=> L-Cysteine + Acetate (R00897, EC 2.5.1.47). Catalysed by cysteine synthase: R615_12165.

[Reaction sequence 14 (genes listed for only part of it)]
Step 1: L-Aspartate => 4-Phospho-L-aspartate. Reaction R00480 (R615_14635, R615_16555), as in step 1 of reaction sequence 2.
Step 2: 4-Phospho-L-aspartate => L-Aspartate 4-semialdehyde. Reaction R02291 (R615_09865), as in step 2 of reaction sequence 2.
Step 3: L-Aspartate 4-semialdehyde => L-Homoserine. Reaction R01773 (R615_05665), as in step 3 of reaction sequence 7. Alternatively: Reaction R01775 (R615_05665), as in step 3 of reaction sequence 7.
Step 4: L-Homoserine => O-Succinyl-L-homoserine. Succinyl-CoA + L-Homoserine <=> CoA + O-Succinyl-L-homoserine (R01777, EC 2.3.1.46). Catalysed by homoserine O-acetyltransferase/O-succinyltransferase: metX (R615_16515).
Step 5: O-Succinyl-L-homoserine => L-Cystathionine. Reaction R03260. No gene is listed for this step.
Step 6: From the product of step 3: L-Homoserine => O-Phospho-L-homoserine. Reaction R01771 (thrH, R615_00410), as in step 4 of reaction sequence 7.
Step 7: O-Phospho-L-homoserine => L-Cystathionine. Reaction R13363. No gene is listed for this step.
Step 8: L-Cystathionine => L-Homocysteine. Reaction R01286. No gene is listed for this step.
Step 9: L-Homocysteine => L-Methionine. 5-Methyltetrahydrofolate + L-Homocysteine <=> Tetrahydrofolate + L-Methionine (R00946, EC 2.1.1.13). Catalysed by 5-methyltetrahydrofolate--homocysteine methyltransferase: metH (R615_08465). Alternatively: 5-Methyltetrahydropteroyltri-L-glutamate + L-Homocysteine <=> Tetrahydropteroyltri-L-glutamate + L-Methionine (R04405, EC 2.1.1.14). Catalysed by 5-methyltetrahydropteroyltriglutamate--homocysteine methyltransferase: R615_10660.

[Reaction sequence 15 (genes listed for only part of it)]
Step 1: Glycerone phosphate <=> D-Glyceraldehyde 3-phosphate. D-Glyceraldehyde 3-phosphate <=> Glycerone phosphate (R01015, EC 5.3.1.1). Catalysed by triosephosphate isomerase (TIM): R615_04025.
Step 2: D-Glyceraldehyde 3-phosphate <=> 3-Phospho-D-glyceroyl phosphate. D-Glyceraldehyde 3-phosphate + Orthophosphate + NAD+ <=> 3-Phospho-D-glyceroyl phosphate + NADH + H+ (R01061, EC 1.2.1.12). Catalysed by glyceraldehyde 3-phosphate dehydrogenase (phosphorylating): R615_07265.
Step 3: 3-Phospho-D-glyceroyl phosphate <=> 3-Phospho-D-glycerate. ATP + 3-Phospho-D-glycerate <=> ADP + 3-Phospho-D-glyceroyl phosphate (R01512, EC 2.7.2.3). Catalysed by phosphoglycerate kinase: R615_15400.
Step 4: 3-Phospho-D-glycerate <=> 2-Phospho-D-glycerate. 2-Phospho-D-glycerate <=> 3-Phospho-D-glycerate (R01518, EC 5.4.2.12). Catalysed by 2,3-bisphosphoglycerate-independent phosphoglycerate mutase: R615_02740.
Step 5: 2-Phospho-D-glycerate <=> Phosphoenolpyruvate. 2-Phospho-D-glycerate <=> Phosphoenolpyruvate + H2O (R00658, EC 4.2.1.11). Catalysed by enolase 1/2/3: eno (R615_02230).
Step 6: Phosphoenolpyruvate => Pyruvate. Reaction R00200. No gene is listed for this step.

[Reaction sequence 16 (genes listed for only part of it)]
Step 1: Pyruvate => (R)-2-Methylmalate. Reaction R07399. No gene is listed for this step.
Step 2: (R)-2-Methylmalate => 2-Methylmaleate. (R)-2-Methylmalate <=> 2-Methylmaleate + H2O (R03896, EC 4.2.1.35). Catalysed by 3-isopropylmalate/(R)-2-methylmalate dehydratase large subunit: R615_09880; 3-isopropylmalate/(R)-2-methylmalate dehydratase small subunit: R615_09875.
Step 3: 2-Methylmaleate => D-erythro-3-Methylmalate. 2-Methylmaleate + H2O <=> D-erythro-3-Methylmalate (R03898, EC 4.2.1.35). Catalysed by 3-isopropylmalate/(R)-2-methylmalate dehydratase large subunit: R615_09880; 3-isopropylmalate/(R)-2-methylmalate dehydratase small subunit: R615_09875.
Step 4: D-erythro-3-Methylmalate => 2-Oxobutanoate. 2-Oxobutanoate + CO2 + NADH + H+ <=> D-erythro-3-Methylmalate + NAD+ (R00994, EC 1.1.1.85). Catalysed by 3-isopropylmalate dehydrogenase: R615_09870.

[Reaction sequence 17 (genes listed for only part of it)]
Step 1: Chorismate <=> Prephenate (R01715, EC 5.4.99.5). Catalysed by chorismate mutase / prephenate dehydratase: R615_06235.
Step 2: Prephenate => L-Arogenate. Reaction R01731. No gene is listed for this step.
Step 3: L-Arogenate => L-Tyrosine. L-Arogenate + NAD+ <=> L-Tyrosine + CO2 + NADH + H+ (R00732, EC 1.3.1.43). Catalysed by cyclohexadieny/prephenate dehydrogenase / 3-phosphoshikimate 1-carboxyvinyltransferase: R615_06245.

[Further reactions]
  N-Acetyl-L-citrulline => L-Citrulline. N-Acetyl-L-citrulline + H2O <=> Acetate + L-Citrulline (R09107, EC 3.5.1.16). Catalysed by acetylornithine deacetylase: R615_16775.
  L-Threonine => 2-Oxobutanoate. L-Threonine <=> 2-Oxobutanoate + Ammonia (R00996, EC 4.3.1.19). Catalysed by threonine dehydratase: R615_16635.
  L-Methionine => S-Adenosyl-L-methionine. Orthophosphate + Diphosphate + S-Adenosyl-L-methionine <=> ATP + L-Methionine + H2O (R00177, EC 2.5.1.6). Catalysed by S-adenosylmethionine synthetase: R615_01335.
  D-Fructose 1,6-bisphosphate <=> D-Glyceraldehyde 3-phosphate. D-Fructose 1,6-bisphosphate <=> Glycerone phosphate + D-Glyceraldehyde 3-phosphate (R01068, EC 4.1.2.13). Catalysed by fructose-bisphosphate aldolase, class II: R615_15395.
  Prephenate => Phenylpyruvate. Prephenate <=> Phenylpyruvate + H2O + CO2 (R01373, EC 4.2.1.51). Catalysed by prephenate dehydratase: R615_07130; chorismate mutase / prephenate dehydratase: R615_06235.
  Phenylpyruvate => L-Phenylalanine. L-Phenylalanine + 2-Oxoglutarate <=> Phenylpyruvate + L-Glutamate (R00694, EC 2.6.1.1, 2.6.1.9). Catalysed by aspartate aminotransferase: R615_06415; histidinol-phosphate aminotransferase: R615_02190, R615_06240.
  Prephenate => 3-(4-Hydroxyphenyl)pyruvate. Prephenate + NAD+ <=> 3-(4-Hydroxyphenyl)pyruvate + CO2 + NADH + H+ (R01728, EC 1.3.1.12). Catalysed by cyclohexadieny/prephenate dehydrogenase / 3-phosphoshikimate 1-carboxyvinyltransferase: R615_06245.
  3-(4-Hydroxyphenyl)pyruvate => L-Tyrosine. L-Tyrosine + 2-Oxoglutarate <=> 3-(4-Hydroxyphenyl)pyruvate + L-Glutamate (R00734, EC 2.6.1.1, 2.6.1.9). Catalysed by aspartate aminotransferase: R615_06415; histidinol-phosphate aminotransferase: R615_02190, R615_06240.
  L-Arogenate => L-Phenylalanine. L-Arogenate <=> L-Phenylalanine + H2O + CO2 (R00691, EC 4.2.1.51). Catalysed by prephenate dehydratase: R615_07130; chorismate mutase / prephenate dehydratase: R615_06235.
  D-Ribose 5-phosphate => 5-Phospho-alpha-D-ribose 1-diphosphate. ATP + D-Ribose 5-phosphate <=> AMP + 5-Phospho-alpha-D-ribose 1-diphosphate (R01049, EC 2.7.6.1). Catalysed by ribose-phosphate pyrophosphokinase: R615_04110, R615_13265.
  L-Aspartate 4-semialdehyde => L-2,4-Diaminobutanoate. L-Glutamate + L-Aspartate 4-semialdehyde <=> 2-Oxoglutarate + L-2,4-Diaminobutanoate (R06977, EC 2.6.1.76). Catalysed by diaminobutyrate-2-oxoglutarate transaminase: R615_09905, R615_16565.
  Pyruvate => Oxaloacetate. ATP + Pyruvate + HCO3- <=> ADP + Orthophosphate + Oxaloacetate (R00344, EC 6.4.1.1). Catalysed by pyruvate carboxylase subunit A: R615_14930; pyruvate carboxylase subunit B: R615_14925.
  3-Methyl-2-oxobutanoic acid => alpha-Isopropylmalate. alpha-Isopropylmalate + CoA <=> Acetyl-CoA + 3-Methyl-2-oxobutanoic acid + H2O (R01213, EC 2.3.3.13). Catalysed by 2-isopropylmalate synthase: R615_01525, R615_04365.
  alpha-Isopropylmalate => (2R,3S)-3-Isopropylmalate. (2R,3S)-3-Isopropylmalate <=> alpha-Isopropylmalate (R10170, EC 4.2.1.33). Catalysed by 3-isopropylmalate/(R)-2-methylmalate dehydratase large subunit: R615_09880; 3-isopropylmalate/(R)-2-methylmalate dehydratase small subunit: R615_09875.
  (2R,3S)-3-Isopropylmalate => 4-Methyl-2-oxopentanoate. (2R,3S)-3-Isopropylmalate + NAD+ <=> 4-Methyl-2-oxopentanoate + CO2 + NADH + H+ (R10052, EC 1.1.1.85). Catalysed by 3-isopropylmalate dehydrogenase: R615_09870.
  L-Aspartate <=> Oxaloacetate. L-Aspartate + 2-Oxoglutarate <=> Oxaloacetate + L-Glutamate (R00355, EC 2.6.1.1). Catalysed by aspartate aminotransferase: R615_06415.
  L-Glutamate => L-Glutamine. ATP + L-Glutamate + Ammonia <=> ADP + Orthophosphate + L-Glutamine (R00253, EC 6.3.1.2). Catalysed by glutamine synthetase: R615_05635, R615_10150, glnA (R615_16940).
  L-Glutamine => L-Glutamate. 2 L-Glutamate + NADP+ <=> L-Glutamine + 2-Oxoglutarate + NADPH + H+ (R00114, EC 1.4.1.13). Catalysed by glutamate synthase (NADPH) large chain: gltB (R615_15225); glutamate synthase (NADPH) small chain: R615_15220.
  Glycine <=> L-Serine. 5,10-Methylenetetrahydrofolate + Glycine + H2O <=> Tetrahydrofolate + L-Serine (R00945, EC 2.1.2.1). Catalysed by glycine hydroxymethyltransferase: R615_14745.
  L-Serine => Pyruvate. L-Serine <=> Pyruvate + Ammonia (R00220, EC 4.3.1.19). Catalysed by threonine dehydratase: R615_16635.
  2-Oxoglutarate <=> L-Glutamate. L-Alanine + 2-Oxoglutarate <=> Pyruvate + L-Glutamate (R00258, EC 2.6.1.2). Catalysed by alanine-synthesizing transaminase: R615_07990.
  (S)-1-Pyrroline-5-carboxylate => L-Proline. L-Proline + NAD+ <=> (S)-1-Pyrroline-5-carboxylate + NADH + H+ (R01248, EC 1.5.1.2). Catalysed by pyrroline-5-carboxylate reductase: R615_16500.
  O-Phospho-L-serine => L-Cysteine. O-Phospho-L-serine + Hydrogen sulfide <=> L-Cysteine + Orthophosphate (R07274, EC 2.5.1.47). Catalysed by cysteine synthase: R615_12165.
  O-Acetyl-L-serine => S-Sulfo-L-cysteine. O-Acetyl-L-serine + Thiosulfate <=> S-Sulfo-L-cysteine + Acetate (R03132, EC 2.5.1.144). Catalysed by S-sulfo-L-cysteine synthase (O-acetyl-L-serine-dependent): R615_12740.
  L-Histidinol => L-Histidine. L-Histidinol + 2 NAD+ + H2O <=> L-Histidine + 2 NADH + 2 H+ (R01158, EC 1.1.1.23). Catalysed by histidinol dehydrogenase: R615_02185.
  L-Leucine <=> 4-Methyl-2-oxopentanoate. L-Leucine + 2-Oxoglutarate <=> 4-Methyl-2-oxopentanoate + L-Glutamate (R01090, EC 2.6.1.42). Catalysed by branched-chain amino acid aminotransferase: R615_01380.

The pathway described above: Biosynthesis of amino acids - Thalassolituus oleivorans R6-15
KEGG pathway tor01230
Class: Pathway map

[Modules complete in this genome]
  Valine/isoleucine biosynthesis, pyruvate => valine / 2-oxobutanoate => isoleucine (M00019)
  Serine biosynthesis, glycerate-3P => serine (M00020)
  Cysteine biosynthesis, serine => cysteine (M00021)
  Shikimate pathway, phosphoenolpyruvate + erythrose-4P => chorismate (M00022)
  Tryptophan biosynthesis, chorismate => tryptophan (M00023)
  Histidine biosynthesis, PRPP => histidine (M00026)
  Ornithine biosynthesis, glutamate => ornithine (M00028)
  Ectoine biosynthesis, aspartate => ectoine (M00033)
  Citrate cycle, first carbon oxidation, oxaloacetate => 2-oxoglutarate (M00010)
  PRPP biosynthesis, ribose-5P => PRPP (M00005)
  Pentose phosphate pathway, non-oxidative phase, fructose-6P => ribose-5P (M00007)
  Proline biosynthesis, glutamate => proline (M00015)
  Lysine biosynthesis, succinyl-DAP pathway, aspartate => lysine (M00016)
  Threonine biosynthesis, aspartate => homoserine => threonine (M00018)
  Isoleucine biosynthesis, threonine => 2-oxobutanoate => isoleucine (M00570)
  Leucine biosynthesis, 2-oxoisovalerate => 2-oxoisocaproate (M00432)
  Arginine biosynthesis, ornithine => arginine (M00844)
